One subsystem of iYL1228 strain model KP6974, a genome-scale metabolic model of Klebsiella pneumoniae strain KP6974: 289 reactions.

Boundary reactions, extracellular space, leaves the system: (S)-Propane-1,2-diol; 1,3-Propanediol; 1,4-alpha-D-glucan; 1,5-Diaminopentane; 2',3'-Cyclic AMP; 2',3'-Cyclic CMP; 2',3'-Cyclic GMP; 2',3'-Cyclic UMP; 2,3-diaminopropionate; Meso-2,6-Diaminoheptanedioate; 2-Dehydro-3-deoxy-D-gluconate; 3,4-Dihydroxyphenylacetaldehyde; 3 AMP C10H12N5O7P; 3 CMP C9H12N3O8P; Guanosine 3 phosphate C10H12N5O8P; 3-hydroxycinnamic acid; 3-(3-hydroxy-phenyl)propionate; 3 UMP C9H11N2O9P; 4-Aminobutanoate; 4-Hydroxyphenylacetaldehyde; 4-Hydroxyphenylacetate; 5-Dehydro-D-gluconate; L-alanine-D-glutamate-meso-2,6-diaminoheptanedioate; L-alanine-D-glutamate-meso-2,6-diaminoheptanedioate-D-alanine; D-Arabitol; Acetate; Acetaldehyde; N-Acetyl-D-galactosamine; N-Acetyl-D-galactosamine 1-phosphate; N-Acetyl-D-glucosamine; N-Acetyl-D-glucosamine 1-phosphate; N-Acetyl-D-mannosamine; N-Acetylmuramate; 4-Amino-4-deoxy-L-arabinose modified core oligosaccharide lipid A; O-Acetyl-L-serine; Adenine; Adenosine; Adenosylcobalamin; Silver; Agmatine; 2-Oxoglutarate; Beta-Alanine; D-Alanine; L-Alanine; D-Alanyl-D-alanine; D-Allose; AMP C10H12N5O7P; N-Acetyl-D-glucosamine(anhydrous)N-Acetylmuramic acid; L-Arabinose; L-Arginine; L-Ascorbate; L-Asparagine; Arsenite; L-Aspartate; R R 2 3 Butanediol C4H10O2; Butyrate (n-C4:0); Butanesulfonate; Benzoate; Cobinamide; Cob(I)alamin; Cadmium; Cellobiose; Cys Gly C5H10N2O3S; Choline C5H14NO; Citrate; CMP C9H12N3O8P; Core oligosaccharide lipid A; L-Carnitine; Cytosine; Cu+; Hydrogen cyanide; Cyanate; D-Cysteine; L-Cysteine; Cytidine; Deoxyadenosine; DAMP C10H12N5O6P; Decanoate (n-C10:0); DCMP C9H12N3O7P; Deoxycytidine; Dodecanoate (n-C12:0); DGMP C10H12N5O7P; Deoxyguanosine; Dihydroxyacetone; Diacetyl C4H6O2; DIMP C10H12N4O7P; Deoxyinosine; Dimethyl sulfide; Dimethyl sulfoxide; Dopamine; DTMP C10H13N2O8P; DUMP C9H11N2O8P; Deoxyuridine; Ethanolamine; Ethanesulfonate; Ethanol; D-Fructose 6-phosphate; Formaldehyde; Ferric 2,3-dihydroxybenzoylserine; Fe(III)hydroxamate; Ferrichrome; Fe-enterobactin; Generic ferrioxamine-Fe-III; Formate; D-Fructose; Fructoselysine; D-Fructuronate; L-Fucose; Fumarate; D-Glucose 1-phosphate; Sn-Glycero-3-phosphocholine; Sn-Glycero-3-phosphoethanolamine; Glycerophosphoglycerol; Sn-Glycero-3-phospho-1-inositol; Glycerophosphoserine; D-Glucose 6-phosphate; D-Galactose; Beta D-Galactose; Alpha-D-Galactose 1-phosphate; D-Galactarate; D-Galactonate; L-Galactonate; Galactitol; D-Galacturonate; D-Glucosamine; D-Glucosamine 6-phosphate; GDP C10H12N5O11P2; D-Gluconate; D-Glucarate; D-Glucuronate; D-Glucuronate 1-phosphate; L-Glutamine; L-Glutamate; Glycine; D-Glyceraldehyde; Glycine betaine; Glycerol; (R)-Glycerate; Glycerol 2-phosphate; Glycerol 3-phosphate; Glycolate C2H3O3; GMP C10H12N5O8P; Guanosine; Oxidized glutathione; Reduced glutathione; GTP C10H12N5O14P3; Guanine; Hydrogen; H2O; Hydrogen peroxide.
Boundary reactions, extracellular space, leaves the system: Hydrogen sulfide; Hepta-acylated core oligosaccharide lipid A (E. coli); Hepta-acylated KDO(2)-lipid (A); Hexadecanoate (n-C16:0); Hexadecenoate (n-C16:1); Mercury charged 2 Hg; L-Histidine; L-Homoserine; Hexanoate (n-C6:0); Hypoxanthine; L-Idonate; L-Isoleucine; IMP C10H11N4O8P; Indole; Myo-Inositol; Inosine; Isethionic acid; Potassium; KDO(2)-lipid IV(A); D-Lactate; L-Lactate; Lactose C12H22O11; L-Leucine; KDO(2)-lipid (A); Cold adapted KDO(2)-lipid (A); L-Lysine; L-Lyxose; D-Malate; L-Malate; Maltose C12H22O11; Maltohexaose; Maltopentaose; Maltotriose C18H32O16; Maltotetraose; D-Mannose; D-Mannose 6-phosphate; 2(alpha-D-Mannosyl)-D-glycerate; Melibiose C12H22O11; D-Methionine; L-Methionine; L-methionine-R-sulfoxide; L-Methionine Sulfoxide; S-Methyl-L-methionine; D-Mannitol; Methanesulfonate; Nitrous oxide; Nicotinate; Nickel; NMN C11H14N2O8P; Nitric oxide; Nitrite; Nitrate; Superoxide anion; Octadecanoate (n-C18:0); Octadecenoate (n-C18:1); Octanoate (n-C8:0); Ornithine; Orotate C5H3N2O4; Phenylacetaldehyde; Phenethylamine; L-Phenylalanine; Protoheme C34H30FeN4O4; (R)-Pantothenate; Propionate (n-C3:0); Propanal; Phenylpropanoate; Phosphonate; L-Proline; L-Prolinylglycine; Psicoselysine; O-Phospho-L-serine; Putrescine; Pyruvate; Alpha-D-Ribose 5-phosphate; Ribitol; D-Ribose; L-Rhamnose; D-Sorbitol; D-Serine; L-Serine; Shikimate; Sulfur dioxide; Sulfite; Spermidine; Succinate; Sucrose C12H22O11; Sulfoacetate; L-tartrate; Taurine C2H7NO3S; Thiocyanate; Thiamin; L-Threonine; L-Threonine O-3-phosphate; Thymine C5H6N2O2; Thymidine C10H14N2O5; Trimethylamine; Trimethylamine N-oxide; Trehalose; L-Tryptophan; Thiosulfate; Tetradecanoate (n-C14:0); Tetradecenoate (n-C14:1); Tyramine; L-Tyrosine; Phosphotyrosine; UDP-N-acetyl-D-glucosamine; UDP-N-acetyl-D-galactosamine; UDPglucose; UDPgalactose; UDP-D-glucuronate; UMP C9H11N2O9P; Uracil; Urea CH4N2O; Uridine; L-Valine; Xanthine; Xanthosine 5'-phosphate; Xanthosine; D-Xylose; L-Xylulose.
Boundary reactions, extracellular space, both ways: Calcium; Chloride; CO2; Co2+; Copper; Fe2+; Iron (Fe3+); D-Glucose; H+; Magnesium; Manganese; Molybdate; Sodium; Ammonium; O2; Phosphate; Sulfate; Tungstate; Zinc.

Subsystem: Extracellular exchange